Formation and hydrolysis of cholesterol esters in Homo sapiens
Subsystem of blankName (saracardoso/Metabolic_Models), a genome-scale metabolic model of Homo sapiens. It holds 173 reactions and 4 genes.

1. MAR03538, EC 3.1.1.13
   cholesterol-ester-laur + H2O => cholesterol + H+ + lauric acid  (lysosome)
   Genes: LIPA or CEL
   KEGG R02115; MetaNetX MNXR107315 Closed in the default model.

2. MAR03539, EC 3.1.1.13
   cholesterol-ester-tridec + H2O => cholesterol + H+ + tridecylic acid  (lysosome)
   Genes: LIPA or CEL
   KEGG R02115; MetaNetX MNXR107315 Closed in the default model.

3. MAR03540, EC 3.1.1.13
   cholesterol-ester-myrist + H2O => cholesterol + H+ + myristic acid  (lysosome)
   Genes: LIPA or CEL
   KEGG R02115; MetaNetX MNXR107315 Closed in the default model.

4. MAR03541, EC 3.1.1.13
   cholesterol-ester-9-tetrade + H2O => (9E)-tetradecenoic acid + cholesterol + H+  (lysosome)
   Genes: LIPA or CEL
   KEGG R02115; MetaNetX MNXR107315 Closed in the default model.

5. MAR03542, EC 3.1.1.13
   cholesterol-ester-7-tetrade + H2O => (7Z)-tetradecenoic acid + cholesterol + H+  (lysosome)
   Genes: LIPA or CEL
   KEGG R02115; MetaNetX MNXR107315 Closed in the default model.

6. MAR03543, EC 3.1.1.13
   cholesterol-ester-5-tetra + H2O => cholesterol + H+ + physeteric acid  (lysosome)
   Genes: LIPA or CEL
   KEGG R02115; MetaNetX MNXR107315 Closed in the default model.

7. MAR03544, EC 3.1.1.13
   cholesterol-ester-penta + H2O => cholesterol + H+ + pentadecylic acid  (lysosome)
   Genes: LIPA or CEL
   KEGG R02115; MetaNetX MNXR107315 Closed in the default model.

8. MAR03545, EC 3.1.1.13
   cholesterol-ester-palm + H2O => cholesterol + H+ + palmitate  (lysosome)
   Genes: LIPA or CEL
   Evidence: PMID 11230747, 8112342
   KEGG R02115; MetaNetX MNXR105445, MNXR107315 Closed in the default model.

9. MAR03546, EC 3.1.1.13
   cholesterol-ester-7-hexa + H2O => 7-palmitoleic acid + cholesterol + H+  (lysosome)
   Genes: LIPA or CEL
   KEGG R02115; MetaNetX MNXR107315 Closed in the default model.

10. MAR03547, EC 3.1.1.13
   cholesterol-ester-palmn + H2O => cholesterol + H+ + palmitolate  (lysosome)
   Genes: LIPA or CEL
   KEGG R02115; MetaNetX MNXR105446 Closed in the default model.

11. MAR03548, EC 3.1.1.13
   cholesterol-ester-hepta + H2O => cholesterol + H+ + margaric acid  (lysosome)
   Genes: LIPA or CEL
   KEGG R02115; MetaNetX MNXR107315 Closed in the default model.

12. MAR03549, EC 3.1.1.13
   cholesterol-ester-10-hepta + H2O => (10Z)-heptadecenoic acid + cholesterol + H+  (lysosome)
   Genes: LIPA or CEL
   KEGG R02115; MetaNetX MNXR107315 Closed in the default model.

13. MAR03550, EC 3.1.1.13
   cholesterol-ester-9-heptade + H2O => 9-heptadecylenic acid + cholesterol + H+  (lysosome)
   Genes: LIPA or CEL
   KEGG R02115; MetaNetX MNXR107315 Closed in the default model.

14. MAR03551, EC 3.1.1.13
   cholesterol-ester-stea + H2O => cholesterol + H+ + stearate  (lysosome)
   Genes: LIPA or CEL
   Evidence: PMID 11230747, 8112342
   KEGG R02115; MetaNetX MNXR107315 Closed in the default model.

15. MAR03552, EC 3.1.1.13
   cholesterol-ester-ol + H2O => cholesterol + H+ + oleate  (lysosome)
   Genes: LIPA or CEL
   Evidence: PMID 11230747, 8112342
   KEGG R02115; MetaNetX MNXR105447, MNXR107315 Closed in the default model.

16. MAR03553, EC 3.1.1.13
   cholesterol-ester-13-octade + H2O => (13Z)-octadecenoic acid + cholesterol + H+  (lysosome)
   Genes: LIPA or CEL
   KEGG R02115; MetaNetX MNXR107315 Closed in the default model.

17. MAR03554, EC 3.1.1.13
   cholesterol-ester-cis-vac + H2O => cholesterol + cis-vaccenic acid + H+  (lysosome)
   Genes: LIPA or CEL
   KEGG R02115; MetaNetX MNXR107315 Closed in the default model.

18. MAR03555, EC 3.1.1.13
   cholesterol-ester-9-octa + H2O => cholesterol + elaidate + H+  (lysosome)
   Genes: LIPA or CEL
   KEGG R02115; MetaNetX MNXR107315 Closed in the default model.

19. MAR03556, EC 3.1.1.13
   cholesterol-ester-7-octade + H2O => (7Z)-octadecenoic acid + cholesterol + H+  (lysosome)
   Genes: LIPA or CEL
   KEGG R02115; MetaNetX MNXR107315 Closed in the default model.

20. MAR03557, EC 3.1.1.13
   cholesterol-ester-6,9-octa + H2O => (6Z,9Z)-octadecadienoic acid + cholesterol + H+  (lysosome)
   Genes: LIPA or CEL
   KEGG R02115; MetaNetX MNXR107315 Closed in the default model.

21. MAR03558, EC 3.1.1.13
   cholesterol-ester-nanode + H2O => cholesterol + H+ + nonadecylic acid  (lysosome)
   Genes: LIPA or CEL
   KEGG R02115; MetaNetX MNXR107315 Closed in the default model.

22. MAR03559, EC 3.1.1.13
   cholesterol-ester-eico + H2O => cholesterol + eicosanoate + H+  (lysosome)
   Genes: LIPA or CEL
   KEGG R02115; MetaNetX MNXR107315 Closed in the default model.

23. MAR03560, EC 3.1.1.13
   cholesterol-ester-13-eicose + H2O => (13Z)-eicosenoic acid + cholesterol + H+  (lysosome)
   Genes: LIPA or CEL
   KEGG R02115; MetaNetX MNXR107315 Closed in the default model.

24. MAR03561, EC 3.1.1.13
   cholesterol-ester-11-eico + H2O => cholesterol + cis-gondoic acid + H+  (lysosome)
   Genes: LIPA or CEL
   KEGG R02115; MetaNetX MNXR107315 Closed in the default model.

25. MAR03562, EC 3.1.1.13
   cholesterol-ester-9-eicose + H2O => 9-eicosenoic acid + cholesterol + H+  (lysosome)
   Genes: LIPA or CEL
   KEGG R02115; MetaNetX MNXR107315 Closed in the default model.

26. MAR03563, EC 3.1.1.13
   cholesterol-ester-8,11-eico + H2O => 8,11-eicosadienoic acid + cholesterol + H+  (lysosome)
   Genes: LIPA or CEL
   KEGG R02115; MetaNetX MNXR107315 Closed in the default model.

27. MAR03564, EC 3.1.1.13
   cholesterol-ester-5,8,11-eico + H2O => cholesterol + H+ + mead acid  (lysosome)
   Genes: LIPA or CEL
   KEGG R02115; MetaNetX MNXR107315 Closed in the default model.

28. MAR03565, EC 3.1.1.13
   cholesterol-ester-heneico + H2O => cholesterol + H+ + henicosanoic acid  (lysosome)
   Genes: LIPA or CEL
   KEGG R02115; MetaNetX MNXR107315 Closed in the default model.

29. MAR03566, EC 3.1.1.13
   cholesterol-ester-docosa + H2O => behenic acid + cholesterol + H+  (lysosome)
   Genes: LIPA or CEL
   KEGG R02115; MetaNetX MNXR107315 Closed in the default model.

30. MAR03567, EC 3.1.1.13
   cholesterol-ester-13-docose + H2O => cholesterol + cis-erucic acid + H+  (lysosome)
   Genes: LIPA or CEL
   KEGG R02115; MetaNetX MNXR107315 Closed in the default model.

31. MAR03568, EC 3.1.1.13
   cholesterol-ester-11-docose + H2O => cholesterol + cis-cetoleic acid + H+  (lysosome)
   Genes: LIPA or CEL
   KEGG R02115; MetaNetX MNXR107315 Closed in the default model.

32. MAR03569, EC 3.1.1.13
   cholesterol-ester-trico + H2O => cholesterol + H+ + tricosanoic acid  (lysosome)
   Genes: LIPA or CEL
   KEGG R02115; MetaNetX MNXR107315 Closed in the default model.

33. MAR03570, EC 3.1.1.13
   cholesterol-ester-tetraco + H2O => cholesterol + H+ + lignocerate  (lysosome)
   Genes: LIPA or CEL
   KEGG R02115; MetaNetX MNXR107315 Closed in the default model.

34. MAR03571, EC 3.1.1.13
   cholesterol-ester-15-tetra + H2O => cholesterol + H+ + nervonic acid  (lysosome)
   Genes: LIPA or CEL
   KEGG R02115; MetaNetX MNXR107315 Closed in the default model.

35. MAR03572, EC 3.1.1.13
   cholesterol-ester-hexacosa + H2O => cerotic acid + cholesterol + H+  (lysosome)
   Genes: LIPA or CEL
   KEGG R02115; MetaNetX MNXR107315 Closed in the default model.

36. MAR03573, EC 3.1.1.13
   cholesterol-ester-hexecose + H2O => cholesterol + H+ + ximenic acid  (lysosome)
   Genes: LIPA or CEL
   KEGG R02115; MetaNetX MNXR107315 Closed in the default model.

37. MAR03574, EC 3.1.1.13
   cholesterol-ester-linolen + H2O => cholesterol + H+ + linolenate  (lysosome)
   Genes: LIPA or CEL
   KEGG R02115; MetaNetX MNXR107315 Closed in the default model.

38. MAR03575, EC 3.1.1.13
   cholesterol-ester-6,9,12,15-octa + H2O => cholesterol + H+ + stearidonic acid  (lysosome)
   Genes: LIPA or CEL
   KEGG R02115; MetaNetX MNXR107315 Closed in the default model.

39. MAR03576, EC 3.1.1.13
   cholesterol-ester-8,11,14,17-eico + H2O => cholesterol + H+ + omega-3-arachidonic acid  (lysosome)
   Genes: LIPA or CEL
   KEGG R02115; MetaNetX MNXR107315 Closed in the default model.

40. MAR03577, EC 3.1.1.13
   cholesterol-ester-5,8,11,14,17-eico + H2O => cholesterol + EPA + H+  (lysosome)
   Genes: LIPA or CEL
   KEGG R02115; MetaNetX MNXR107315 Closed in the default model.

41. MAR03578, EC 3.1.1.13
   cholesterol-ester-7,10,13,16,19-docosa + H2O => cholesterol + DPA + H+  (lysosome)
   Genes: LIPA or CEL
   KEGG R02115; MetaNetX MNXR107315 Closed in the default model.

42. MAR03579, EC 3.1.1.13
   cholesterol-ester-9,12,15,18,21-tetra + H2O => (9Z,12Z,15Z,18Z,21Z)-TPA + cholesterol + H+  (lysosome)
   Genes: LIPA or CEL
   KEGG R02115; MetaNetX MNXR107315 Closed in the default model.

43. MAR03580, EC 3.1.1.13
   cholesterol-ester-6,9,12,15,18,21-tetra + H2O => (6Z,9Z,12Z,15Z,18Z,21Z)-THA + cholesterol + H+  (lysosome)
   Genes: LIPA or CEL
   KEGG R02115; MetaNetX MNXR107315 Closed in the default model.

44. MAR03581, EC 3.1.1.13
   cholesterol-ester-4,7,10,13,16,19-doco + H2O => cholesterol + DHA + H+  (lysosome)
   Genes: LIPA or CEL
   KEGG R02115; MetaNetX MNXR107315 Closed in the default model.

45. MAR03582, EC 3.1.1.13
   cholesterol-ester-11,14,17-eico + H2O => (11Z,14Z,17Z)-eicosatrienoic acid + cholesterol + H+  (lysosome)
   Genes: LIPA or CEL
   KEGG R02115; MetaNetX MNXR107315 Closed in the default model.

46. MAR03583, EC 3.1.1.13
   cholesterol-ester-13,16,19-doco + H2O => 13,16,19-docosatrienoic acid + cholesterol + H+  (lysosome)
   Genes: LIPA or CEL
   KEGG R02115; MetaNetX MNXR107315 Closed in the default model.

47. MAR03584, EC 3.1.1.13
   cholesterol-ester-10,13,16,19-docosa + H2O => 10,13,16,19-docosatetraenoic acid + cholesterol + H+  (lysosome)
   Genes: LIPA or CEL
   KEGG R02115; MetaNetX MNXR107315 Closed in the default model.

48. MAR03585, EC 3.1.1.13
   cholesterol-ester-12,15,18,21-tetracosa + H2O => 12,15,18,21-tetracosatetraenoic acid + cholesterol + H+  (lysosome)
   Genes: LIPA or CEL
   KEGG R02115; MetaNetX MNXR107315 Closed in the default model.

49. MAR03586, EC 3.1.1.13
   cholesterol-ester-lin + H2O => cholesterol + H+ + linoleate  (lysosome)
   Genes: LIPA or CEL
   Evidence: PMID 11230747, 8112342
   KEGG R02115; MetaNetX MNXR105448, MNXR107315 Closed in the default model.

50. MAR03587, EC 3.1.1.13
   cholesterol-ester-gamma-lin + H2O => cholesterol + gamma-linolenate + H+  (lysosome)
   Genes: LIPA or CEL
   KEGG R02115; MetaNetX MNXR107315 Closed in the default model.

51. MAR03588, EC 3.1.1.13
   cholesterol-ester-dihomo-gamma + H2O => cholesterol + dihomo-gamma-linolenate + H+  (lysosome)
   Genes: LIPA or CEL
   KEGG R02115; MetaNetX MNXR107315 Closed in the default model.

52. MAR03589, EC 3.1.1.13
   cholesterol-ester-arach + H2O => arachidonate + cholesterol + H+  (lysosome)
   Genes: LIPA or CEL
   Evidence: PMID 11230747, 8112342
   KEGG R02115; MetaNetX MNXR105451, MNXR107315 Closed in the default model.

53. MAR03590, EC 3.1.1.13
   cholesterol-ester-7,10,13,16-docosa + H2O => adrenic acid + cholesterol + H+  (lysosome)
   Genes: LIPA or CEL
   KEGG R02115; MetaNetX MNXR107315 Closed in the default model.

54. MAR03591, EC 3.1.1.13
   cholesterol-ester-9,12,15,18-tetraco + H2O => (9Z,12Z,15Z,18Z)-TTA + cholesterol + H+  (lysosome)
   Genes: LIPA or CEL
   KEGG R02115; MetaNetX MNXR107315 Closed in the default model.

55. MAR03592, EC 3.1.1.13
   cholesterol-ester-6,9,12,15,18-tetraco + H2O => (6Z,9Z,12Z,15Z,18Z)-TPA + cholesterol + H+  (lysosome)
   Genes: LIPA or CEL
   KEGG R02115; MetaNetX MNXR107315 Closed in the default model.

56. MAR03593, EC 3.1.1.13
   cholesterol-ester-4,7,10,13,16-docosa + H2O => (4Z,7Z,10Z,13Z,16Z)-DPA + cholesterol + H+  (lysosome)
   Genes: LIPA or CEL
   KEGG R02115; MetaNetX MNXR107315 Closed in the default model.

57. MAR03594, EC 3.1.1.13
   cholesterol-ester-11,14-eicosa + H2O => (11Z,14Z)-eicosadienoic acid + cholesterol + H+  (lysosome)
   Genes: LIPA or CEL
   KEGG R02115; MetaNetX MNXR107315 Closed in the default model.

58. MAR03595, EC 3.1.1.13
   cholesterol-ester-13,16-docosa + H2O => (13Z,16Z)-docosadienoic acid + cholesterol + H+  (lysosome)
   Genes: LIPA or CEL
   KEGG R02115; MetaNetX MNXR107315 Closed in the default model.

59. MAR03596, EC 3.1.1.13
   cholesterol-ester-10,13,16-docosa + H2O => 10,13,16-docosatriynoic acid + cholesterol + H+  (lysosome)
   Genes: LIPA or CEL
   KEGG R02115; MetaNetX MNXR107315 Closed in the default model.

60. MAR03625, EC 2.3.1.26
   cholesterol + lauroyl-CoA => cholesterol-ester-laur + CoA  (endoplasmic reticulum)
   Genes: SOAT1 or SOAT2
   KEGG R01461; MetaNetX MNXR107008

61. MAR03684, EC 3.1.1.13
   cholesterol-ester-laur + H2O => cholesterol + H+ + lauric acid  (endoplasmic reticulum)
   Genes: LIPA or CEL
   KEGG R02115; MetaNetX MNXR107315

62. MAR03626, EC 2.3.1.26
   cholesterol + tridecanoyl-CoA => cholesterol-ester-tridec + CoA  (endoplasmic reticulum)
   Genes: SOAT1 or SOAT2
   KEGG R01461; MetaNetX MNXR107008

63. MAR03685, EC 3.1.1.13
   cholesterol-ester-tridec + H2O => cholesterol + H+ + tridecylic acid  (endoplasmic reticulum)
   Genes: LIPA or CEL
   KEGG R02115; MetaNetX MNXR107315

64. MAR03627, EC 2.3.1.26
   cholesterol + myristoyl-CoA => cholesterol-ester-myrist + CoA  (endoplasmic reticulum)
   Genes: SOAT1 or SOAT2
   KEGG R01461; MetaNetX MNXR107008

65. MAR03686, EC 3.1.1.13
   cholesterol-ester-myrist + H2O => cholesterol + H+ + myristic acid  (endoplasmic reticulum)
   Genes: LIPA or CEL
   KEGG R02115; MetaNetX MNXR107315

66. MAR03628, EC 2.3.1.26
   (9E)-tetradecenoyl-CoA + cholesterol => cholesterol-ester-9-tetrade + CoA  (endoplasmic reticulum)
   Genes: SOAT1 or SOAT2
   KEGG R01461; MetaNetX MNXR107008

67. MAR03687, EC 3.1.1.13
   cholesterol-ester-9-tetrade + H2O => (9E)-tetradecenoic acid + cholesterol + H+  (endoplasmic reticulum)
   Genes: LIPA or CEL
   KEGG R02115; MetaNetX MNXR107315

68. MAR03629, EC 2.3.1.26
   (7Z)-tetradecenoyl-CoA + cholesterol => cholesterol-ester-7-tetrade + CoA  (endoplasmic reticulum)
   Genes: SOAT1 or SOAT2
   KEGG R01461; MetaNetX MNXR107008

69. MAR03688, EC 3.1.1.13
   cholesterol-ester-7-tetrade + H2O => (7Z)-tetradecenoic acid + cholesterol + H+  (endoplasmic reticulum)
   Genes: LIPA or CEL
   KEGG R02115; MetaNetX MNXR107315

70. MAR03630, EC 2.3.1.26
   5-tetradecenoyl-CoA + cholesterol => cholesterol-ester-5-tetra + CoA  (endoplasmic reticulum)
   Genes: SOAT1 or SOAT2
   KEGG R01461; MetaNetX MNXR107008

71. MAR03689, EC 3.1.1.13
   cholesterol-ester-5-tetra + H2O => cholesterol + H+ + physeteric acid  (endoplasmic reticulum)
   Genes: LIPA or CEL
   KEGG R02115; MetaNetX MNXR107315

72. MAR03631, EC 2.3.1.26
   cholesterol + pentadecanoyl-CoA => cholesterol-ester-penta + CoA  (endoplasmic reticulum)
   Genes: SOAT1 or SOAT2
   KEGG R01461; MetaNetX MNXR107008

73. MAR03690, EC 3.1.1.13
   cholesterol-ester-penta + H2O => cholesterol + H+ + pentadecylic acid  (endoplasmic reticulum)
   Genes: LIPA or CEL
   KEGG R02115; MetaNetX MNXR107315

74. MAR03632, EC 2.3.1.26
   cholesterol + palmitoyl-CoA => cholesterol-ester-palm + CoA  (endoplasmic reticulum)
   Genes: SOAT1 or SOAT2
   Evidence: PMID 2760547, 7822296, 9242919
   KEGG R01461; MetaNetX MNXR105438, MNXR107008

75. MAR03691, EC 3.1.1.13
   cholesterol-ester-palm + H2O => cholesterol + H+ + palmitate  (endoplasmic reticulum)
   Genes: LIPA or CEL
   Evidence: PMID 11230747, 8112342
   KEGG R02115; MetaNetX MNXR105445, MNXR107315 Closed in the default model.

76. MAR03633, EC 2.3.1.26
   7-hexadecenoyl-CoA + cholesterol => cholesterol-ester-7-hexa + CoA  (endoplasmic reticulum)
   Genes: SOAT1 or SOAT2
   KEGG R01461; MetaNetX MNXR107008

77. MAR03692, EC 3.1.1.13
   cholesterol-ester-7-hexa + H2O => 7-palmitoleic acid + cholesterol + H+  (endoplasmic reticulum)
   Genes: LIPA or CEL
   KEGG R02115; MetaNetX MNXR107315

78. MAR03634, EC 2.3.1.26
   cholesterol + palmitoleoyl-CoA => cholesterol-ester-palmn + CoA  (endoplasmic reticulum)
   Genes: SOAT1 or SOAT2
   Evidence: PMID 2760547, 7822296, 9242919
   KEGG R01461; MetaNetX MNXR105439, MNXR107008

79. MAR03693, EC 3.1.1.13
   cholesterol-ester-palmn + H2O => cholesterol + H+ + palmitolate  (endoplasmic reticulum)
   Genes: LIPA or CEL
   Evidence: PMID 11230747, 8112342
   KEGG R02115; MetaNetX MNXR105446, MNXR107315 Closed in the default model.

80. MAR03635, EC 2.3.1.26
   cholesterol + heptadecanoyl-CoA => cholesterol-ester-hepta + CoA  (endoplasmic reticulum)
   Genes: SOAT1 or SOAT2
   KEGG R01461; MetaNetX MNXR107008

81. MAR03694, EC 3.1.1.13
   cholesterol-ester-hepta + H2O => cholesterol + H+ + margaric acid  (endoplasmic reticulum)
   Genes: LIPA or CEL
   KEGG R02115; MetaNetX MNXR107315

82. MAR03636, EC 2.3.1.26
   (10Z)-heptadecenoyl-CoA + cholesterol => cholesterol-ester-10-hepta + CoA  (endoplasmic reticulum)
   Genes: SOAT1 or SOAT2
   KEGG R01461; MetaNetX MNXR107008

83. MAR03695, EC 3.1.1.13
   cholesterol-ester-10-hepta + H2O => (10Z)-heptadecenoic acid + cholesterol + H+  (endoplasmic reticulum)
   Genes: LIPA or CEL
   KEGG R02115; MetaNetX MNXR107315

84. MAR03637, EC 2.3.1.26
   9-heptadecenoyl-CoA + cholesterol => cholesterol-ester-9-heptade + CoA  (endoplasmic reticulum)
   Genes: SOAT1 or SOAT2
   KEGG R01461; MetaNetX MNXR107008

85. MAR03696, EC 3.1.1.13
   cholesterol-ester-9-heptade + H2O => 9-heptadecylenic acid + cholesterol + H+  (endoplasmic reticulum)
   Genes: LIPA or CEL
   KEGG R02115; MetaNetX MNXR107315

86. MAR03638, EC 2.3.1.26
   cholesterol + stearoyl-CoA => cholesterol-ester-stea + CoA  (endoplasmic reticulum)
   Genes: SOAT1 or SOAT2
   Evidence: PMID 2760547, 7822296, 9242919
   KEGG R01461; MetaNetX MNXR107008

87. MAR03697, EC 3.1.1.13
   cholesterol-ester-stea + H2O => cholesterol + H+ + stearate  (endoplasmic reticulum)
   Genes: LIPA or CEL
   Evidence: PMID 11230747, 8112342
   KEGG R02115; MetaNetX MNXR107315

88. MAR03639, EC 2.3.1.26
   (13Z)-octadecenoyl-CoA + cholesterol => cholesterol-ester-13-octade + CoA  (endoplasmic reticulum)
   Genes: SOAT1 or SOAT2
   KEGG R01461; MetaNetX MNXR107008

89. MAR03698, EC 3.1.1.13
   cholesterol-ester-13-octade + H2O => (13Z)-octadecenoic acid + cholesterol + H+  (endoplasmic reticulum)
   Genes: LIPA or CEL
   KEGG R02115; MetaNetX MNXR107315

90. MAR03640, EC 2.3.1.26
   cholesterol + cis-vaccenoyl-CoA => cholesterol-ester-cis-vac + CoA  (endoplasmic reticulum)
   Genes: SOAT1 or SOAT2
   KEGG R01461; MetaNetX MNXR107008

91. MAR03699, EC 3.1.1.13
   cholesterol-ester-cis-vac + H2O => cholesterol + cis-vaccenic acid + H+  (endoplasmic reticulum)
   Genes: LIPA or CEL
   KEGG R02115; MetaNetX MNXR107315

92. MAR03641, EC 2.3.1.26
   cholesterol + oleoyl-CoA => cholesterol-ester-ol + CoA  (endoplasmic reticulum)
   Genes: SOAT1 or SOAT2
   Evidence: PMID 2760547, 7822296, 9242919
   KEGG R01461; MetaNetX MNXR105440, MNXR107008

93. MAR03700, EC 3.1.1.13
   cholesterol-ester-ol + H2O => cholesterol + H+ + oleate  (endoplasmic reticulum)
   Genes: LIPA or CEL
   Evidence: PMID 11230747, 8112342
   KEGG R02115; MetaNetX MNXR105447, MNXR107315 Closed in the default model.

94. MAR03642, EC 2.3.1.26
   (9E)-octadecenoyl-CoA + cholesterol => cholesterol-ester-9-octa + CoA  (endoplasmic reticulum)
   Genes: SOAT1 or SOAT2
   KEGG R01461; MetaNetX MNXR107008

95. MAR03701, EC 3.1.1.13
   cholesterol-ester-9-octa + H2O => cholesterol + elaidate + H+  (endoplasmic reticulum)
   Genes: LIPA or CEL
   KEGG R02115; MetaNetX MNXR107315

96. MAR03643, EC 2.3.1.26
   (7Z)-octadecenoyl-CoA + cholesterol => cholesterol-ester-7-octade + CoA  (endoplasmic reticulum)
   Genes: SOAT1 or SOAT2
   KEGG R01461; MetaNetX MNXR107008

97. MAR03644, EC 2.3.1.26
   (6Z,9Z)-octadecadienoyl-CoA + cholesterol => cholesterol-ester-6,9-octa + CoA  (endoplasmic reticulum)
   Genes: SOAT1 or SOAT2
   KEGG R01461; MetaNetX MNXR107008

98. MAR03703, EC 3.1.1.13
   cholesterol-ester-6,9-octa + H2O => (6Z,9Z)-octadecadienoic acid + cholesterol + H+  (endoplasmic reticulum)
   Genes: LIPA or CEL
   KEGG R02115; MetaNetX MNXR107315

99. MAR03645, EC 2.3.1.26
   cholesterol + nonadecanoyl-CoA => cholesterol-ester-nanode + CoA  (endoplasmic reticulum)
   Genes: SOAT1 or SOAT2
   KEGG R01461; MetaNetX MNXR107008

100. MAR03704, EC 3.1.1.13
   cholesterol-ester-nanode + H2O => cholesterol + H+ + nonadecylic acid  (endoplasmic reticulum)
   Genes: LIPA or CEL
   KEGG R02115; MetaNetX MNXR107315

101. MAR03646, EC 2.3.1.26
   cholesterol + eicosanoyl-CoA => cholesterol-ester-eico + CoA  (endoplasmic reticulum)
   Genes: SOAT1 or SOAT2
   KEGG R01461; MetaNetX MNXR107008

102. MAR03705, EC 3.1.1.13
   cholesterol-ester-eico + H2O => cholesterol + eicosanoate + H+  (endoplasmic reticulum)
   Genes: LIPA or CEL
   KEGG R02115; MetaNetX MNXR107315

103. MAR03647, EC 2.3.1.26
   (13Z)-eicosenoyl-CoA + cholesterol => cholesterol-ester-13-eicose + CoA  (endoplasmic reticulum)
   Genes: SOAT1 or SOAT2
   KEGG R01461; MetaNetX MNXR107008

104. MAR03706, EC 3.1.1.13
   cholesterol-ester-13-eicose + H2O => (13Z)-eicosenoic acid + cholesterol + H+  (endoplasmic reticulum)
   Genes: LIPA or CEL
   KEGG R02115; MetaNetX MNXR107315

105. MAR03648, EC 2.3.1.26
   (11Z)-eicosenoyl-CoA + cholesterol => cholesterol-ester-11-eico + CoA  (endoplasmic reticulum)
   Genes: SOAT1 or SOAT2
   KEGG R01461; MetaNetX MNXR107008

106. MAR03707, EC 3.1.1.13
   cholesterol-ester-11-eico + H2O => cholesterol + cis-gondoic acid + H+  (endoplasmic reticulum)
   Genes: LIPA or CEL
   KEGG R02115; MetaNetX MNXR107315

107. MAR03649, EC 2.3.1.26
   9-eicosenoyl-CoA + cholesterol => cholesterol-ester-9-eicose + CoA  (endoplasmic reticulum)
   Genes: SOAT1 or SOAT2
   KEGG R01461; MetaNetX MNXR107008

108. MAR03708, EC 3.1.1.13
   cholesterol-ester-9-eicose + H2O => 9-eicosenoic acid + cholesterol + H+  (endoplasmic reticulum)
   Genes: LIPA or CEL
   KEGG R02115; MetaNetX MNXR107315

109. MAR03650, EC 2.3.1.26
   (8Z,11Z)-eicosadienoyl-CoA + cholesterol => cholesterol-ester-8,11-eico + CoA  (endoplasmic reticulum)
   Genes: SOAT1 or SOAT2
   KEGG R01461; MetaNetX MNXR107008

110. MAR03709, EC 3.1.1.13
   cholesterol-ester-8,11-eico + H2O => 8,11-eicosadienoic acid + cholesterol + H+  (endoplasmic reticulum)
   Genes: LIPA or CEL
   KEGG R02115; MetaNetX MNXR107315

111. MAR03651, EC 2.3.1.26
   (5Z,8Z,11Z)-eicosatrienoyl-CoA + cholesterol => cholesterol-ester-5,8,11-eico + CoA  (endoplasmic reticulum)
   Genes: SOAT1 or SOAT2
   KEGG R01461; MetaNetX MNXR107008

112. MAR03710, EC 3.1.1.13
   cholesterol-ester-5,8,11-eico + H2O => cholesterol + H+ + mead acid  (endoplasmic reticulum)
   Genes: LIPA or CEL
   KEGG R02115; MetaNetX MNXR107315

113. MAR03652, EC 2.3.1.26
   cholesterol + heneicosanoyl-CoA => cholesterol-ester-heneico + CoA  (endoplasmic reticulum)
   Genes: SOAT1 or SOAT2
   KEGG R01461; MetaNetX MNXR107008

114. MAR03711, EC 3.1.1.13
   cholesterol-ester-heneico + H2O => cholesterol + H+ + henicosanoic acid  (endoplasmic reticulum)
   Genes: LIPA or CEL
   KEGG R02115; MetaNetX MNXR107315

115. MAR03653, EC 2.3.1.26
   cholesterol + docosanoyl-CoA => cholesterol-ester-docosa + CoA  (endoplasmic reticulum)
   Genes: SOAT1 or SOAT2
   KEGG R01461; MetaNetX MNXR107008

116. MAR03712, EC 3.1.1.13
   cholesterol-ester-docosa + H2O => behenic acid + cholesterol + H+  (endoplasmic reticulum)
   Genes: LIPA or CEL
   KEGG R02115; MetaNetX MNXR107315 Closed in the default model.

117. MAR03654, EC 2.3.1.26
   (13Z)-docosenoyl-CoA + cholesterol => cholesterol-ester-13-docose + CoA  (endoplasmic reticulum)
   Genes: SOAT1 or SOAT2
   KEGG R01461; MetaNetX MNXR107008

118. MAR03713, EC 3.1.1.13
   cholesterol-ester-13-docose + H2O => cholesterol + cis-erucic acid + H+  (endoplasmic reticulum)
   Genes: LIPA or CEL
   KEGG R02115; MetaNetX MNXR107315

119. MAR03655, EC 2.3.1.26
   (11Z)-docosenoyl-CoA + cholesterol => cholesterol-ester-11-docose + CoA  (endoplasmic reticulum)
   Genes: SOAT1 or SOAT2
   KEGG R01461; MetaNetX MNXR107008

120. MAR03714, EC 3.1.1.13
   cholesterol-ester-11-docose + H2O => cholesterol + cis-cetoleic acid + H+  (endoplasmic reticulum)
   Genes: LIPA or CEL
   KEGG R02115; MetaNetX MNXR107315

121. MAR03656, EC 2.3.1.26
   cholesterol + tricosanoyl-CoA => cholesterol-ester-trico + CoA  (endoplasmic reticulum)
   Genes: SOAT1 or SOAT2
   KEGG R01461; MetaNetX MNXR107008

122. MAR03715, EC 3.1.1.13
   cholesterol-ester-trico + H2O => cholesterol + H+ + tricosanoic acid  (endoplasmic reticulum)
   Genes: LIPA or CEL
   KEGG R02115; MetaNetX MNXR107315

123. MAR03657, EC 2.3.1.26
   cholesterol + tetracosanoyl-CoA => cholesterol-ester-tetraco + CoA  (endoplasmic reticulum)
   Genes: SOAT1 or SOAT2
   KEGG R01461; MetaNetX MNXR107008

124. MAR03716, EC 3.1.1.13
   cholesterol-ester-tetraco + H2O => cholesterol + H+ + lignocerate  (endoplasmic reticulum)
   Genes: LIPA or CEL
   KEGG R02115; MetaNetX MNXR107315

125. MAR03658, EC 2.3.1.26
   (15Z)-tetracosenoyl-CoA + cholesterol => cholesterol-ester-15-tetra + CoA  (endoplasmic reticulum)
   Genes: SOAT1 or SOAT2
   KEGG R01461; MetaNetX MNXR107008

126. MAR03717, EC 3.1.1.13
   cholesterol-ester-15-tetra + H2O => cholesterol + H+ + nervonic acid  (endoplasmic reticulum)
   Genes: LIPA or CEL
   KEGG R02115; MetaNetX MNXR107315

127. MAR03659, EC 2.3.1.26
   cholesterol + hexacosanoyl-CoA => cholesterol-ester-hexacosa + CoA  (endoplasmic reticulum)
   Genes: SOAT1 or SOAT2
   KEGG R01461; MetaNetX MNXR107008

128. MAR03718, EC 3.1.1.13
   cholesterol-ester-hexacosa + H2O => cerotic acid + cholesterol + H+  (endoplasmic reticulum)
   Genes: LIPA or CEL
   KEGG R02115; MetaNetX MNXR107315

129. MAR03660, EC 2.3.1.26
   cholesterol + hexacosenoyl-CoA => cholesterol-ester-hexecose + CoA  (endoplasmic reticulum)
   Genes: SOAT1 or SOAT2
   KEGG R01461; MetaNetX MNXR107008

130. MAR03719, EC 3.1.1.13
   cholesterol-ester-hexecose + H2O => cholesterol + H+ + ximenic acid  (endoplasmic reticulum)
   Genes: LIPA or CEL
   KEGG R02115; MetaNetX MNXR107315

131. MAR03661, EC 2.3.1.26
   cholesterol + linolenoyl-CoA => cholesterol-ester-linolen + CoA  (endoplasmic reticulum)
   Genes: SOAT1 or SOAT2
   Evidence: PMID 2760547, 7822296, 9242919
   KEGG R01461; MetaNetX MNXR105442, MNXR107008

132. MAR03720, EC 3.1.1.13
   cholesterol-ester-linolen + H2O => cholesterol + H+ + linolenate  (endoplasmic reticulum)
   Genes: LIPA or CEL
   Evidence: PMID 11230747, 8112342
   KEGG R02115; MetaNetX MNXR105449, MNXR107315 Closed in the default model.

133. MAR03662, EC 2.3.1.26
   (6Z,9Z,12Z,15Z)-octadecatetraenoyl-CoA + cholesterol => cholesterol-ester-6,9,12,15-octa + CoA  (endoplasmic reticulum)
   Genes: SOAT1 or SOAT2
   KEGG R01461; MetaNetX MNXR107008

134. MAR03721, EC 3.1.1.13
   cholesterol-ester-6,9,12,15-octa + H2O => cholesterol + H+ + stearidonic acid  (endoplasmic reticulum)
   Genes: LIPA or CEL
   KEGG R02115; MetaNetX MNXR107315 Closed in the default model.

135. MAR03663, EC 2.3.1.26
   (8Z,11Z,14Z,17Z)-eicosatetraenoyl-CoA + cholesterol => cholesterol-ester-8,11,14,17-eico + CoA  (endoplasmic reticulum)
   Genes: SOAT1 or SOAT2
   KEGG R01461; MetaNetX MNXR107008

136. MAR03722, EC 3.1.1.13
   cholesterol-ester-8,11,14,17-eico + H2O => cholesterol + H+ + omega-3-arachidonic acid  (endoplasmic reticulum)
   Genes: LIPA or CEL
   KEGG R02115; MetaNetX MNXR107315

137. MAR03664, EC 2.3.1.26
   (5Z,8Z,11Z,14Z,17Z)-eicosapentaenoyl-CoA + cholesterol => cholesterol-ester-5,8,11,14,17-eico + CoA  (endoplasmic reticulum)
   Genes: SOAT1 or SOAT2
   KEGG R01461; MetaNetX MNXR107008

138. MAR03723, EC 3.1.1.13
   cholesterol-ester-5,8,11,14,17-eico + H2O => cholesterol + EPA + H+  (endoplasmic reticulum)
   Genes: LIPA or CEL
   KEGG R02115; MetaNetX MNXR107315 Closed in the default model.

139. MAR03665, EC 2.3.1.26
   (7Z,10Z,13Z,16Z,19Z)-docosapentaenoyl-CoA + cholesterol => cholesterol-ester-7,10,13,16,19-docosa + CoA  (endoplasmic reticulum)
   Genes: SOAT1 or SOAT2
   KEGG R01461; MetaNetX MNXR107008

140. MAR03724, EC 3.1.1.13
   cholesterol-ester-7,10,13,16,19-docosa + H2O => cholesterol + DPA + H+  (endoplasmic reticulum)
   Genes: LIPA or CEL
   KEGG R02115; MetaNetX MNXR107315

141. MAR03666, EC 2.3.1.26
   (9Z,12Z,15Z,18Z,21Z)-tetracosapentaenoyl-CoA + cholesterol => cholesterol-ester-9,12,15,18,21-tetra + CoA  (endoplasmic reticulum)
   Genes: SOAT1 or SOAT2
   KEGG R01461; MetaNetX MNXR107008

142. MAR03725, EC 3.1.1.13
   cholesterol-ester-9,12,15,18,21-tetra + H2O => (9Z,12Z,15Z,18Z,21Z)-TPA + cholesterol + H+  (endoplasmic reticulum)
   Genes: LIPA or CEL
   KEGG R02115; MetaNetX MNXR107315

143. MAR03667, EC 2.3.1.26
   (6Z,9Z,12Z,15Z,18Z,21Z)-tetracosahexaenoyl-CoA + cholesterol => cholesterol-ester-6,9,12,15,18,21-tetra + CoA  (endoplasmic reticulum)
   Genes: SOAT1 or SOAT2
   KEGG R01461; MetaNetX MNXR107008

144. MAR03726, EC 3.1.1.13
   cholesterol-ester-6,9,12,15,18,21-tetra + H2O => (6Z,9Z,12Z,15Z,18Z,21Z)-THA + cholesterol + H+  (endoplasmic reticulum)
   Genes: LIPA or CEL
   KEGG R02115; MetaNetX MNXR107315

145. MAR03668, EC 2.3.1.26
   (4Z,7Z,10Z,13Z,16Z,19Z)-docosahexaenoyl-CoA + cholesterol => cholesterol-ester-4,7,10,13,16,19-doco + CoA  (endoplasmic reticulum)
   Genes: SOAT1 or SOAT2
   KEGG R01461; MetaNetX MNXR107008

146. MAR03727, EC 3.1.1.13
   cholesterol-ester-4,7,10,13,16,19-doco + H2O => cholesterol + DHA + H+  (endoplasmic reticulum)
   Genes: LIPA or CEL
   KEGG R02115; MetaNetX MNXR107315

147. MAR03669, EC 2.3.1.26
   (11Z,14Z,17Z)-eicosatrienoyl-CoA + cholesterol => cholesterol-ester-11,14,17-eico + CoA  (endoplasmic reticulum)
   Genes: SOAT1 or SOAT2
   KEGG R01461; MetaNetX MNXR107008

148. MAR03728, EC 3.1.1.13
   cholesterol-ester-11,14,17-eico + H2O => (11Z,14Z,17Z)-eicosatrienoic acid + cholesterol + H+  (endoplasmic reticulum)
   Genes: LIPA or CEL
   KEGG R02115; MetaNetX MNXR107315

149. MAR03670, EC 2.3.1.26
   13,16,19-docosatrienoyl-CoA + cholesterol => cholesterol-ester-13,16,19-doco + CoA  (endoplasmic reticulum)
   Genes: SOAT1 or SOAT2
   KEGG R01461; MetaNetX MNXR107008

150. MAR03729, EC 3.1.1.13
   cholesterol-ester-13,16,19-doco + H2O => 13,16,19-docosatrienoic acid + cholesterol + H+  (endoplasmic reticulum)
   Genes: LIPA or CEL
   KEGG R02115; MetaNetX MNXR107315

151. MAR03671, EC 2.3.1.26
   10,13,16,19-docosatetraenoyl-CoA + cholesterol => cholesterol-ester-10,13,16,19-docosa + CoA  (endoplasmic reticulum)
   Genes: SOAT1 or SOAT2
   KEGG R01461; MetaNetX MNXR107008

152. MAR03672, EC 2.3.1.26
   12,15,18,21-tetracosatetraenoyl-CoA + cholesterol => cholesterol-ester-12,15,18,21-tetracosa + CoA  (endoplasmic reticulum)
   Genes: SOAT1 or SOAT2
   KEGG R01461; MetaNetX MNXR107008

153. MAR03673, EC 2.3.1.26
   cholesterol + linoleoyl-CoA => cholesterol-ester-lin + CoA  (endoplasmic reticulum)
   Genes: SOAT1 or SOAT2
   Evidence: PMID 2760547, 7822296, 9242919
   KEGG R01461; MetaNetX MNXR105441, MNXR107008

154. MAR03732, EC 3.1.1.13
   cholesterol-ester-lin + H2O => cholesterol + H+ + linoleate  (endoplasmic reticulum)
   Genes: LIPA or CEL
   Evidence: PMID 11230747, 8112342
   KEGG R02115; MetaNetX MNXR105448, MNXR107315 Closed in the default model.

155. MAR03674, EC 2.3.1.26
   cholesterol + gamma-linolenoyl-CoA => cholesterol-ester-gamma-lin + CoA  (endoplasmic reticulum)
   Genes: SOAT1 or SOAT2
   Evidence: PMID 2760547, 7822296, 9242919
   KEGG R01461; MetaNetX MNXR105443, MNXR107008

156. MAR03733, EC 3.1.1.13
   cholesterol-ester-gamma-lin + H2O => cholesterol + gamma-linolenate + H+  (endoplasmic reticulum)
   Genes: LIPA or CEL
   Evidence: PMID 11230747, 8112342
   KEGG R02115; MetaNetX MNXR105450, MNXR107315 Closed in the default model.

157. MAR03675, EC 2.3.1.26
   cholesterol + dihomo-gamma-linolenoyl-CoA => cholesterol-ester-dihomo-gamma + CoA  (endoplasmic reticulum)
   Genes: SOAT1 or SOAT2
   KEGG R01461; MetaNetX MNXR107008

158. MAR03734, EC 3.1.1.13
   cholesterol-ester-dihomo-gamma + H2O => cholesterol + dihomo-gamma-linolenate + H+  (endoplasmic reticulum)
   Genes: LIPA or CEL
   KEGG R02115; MetaNetX MNXR107315 Closed in the default model.

159. MAR03676, EC 2.3.1.26
   arachidonyl-CoA + cholesterol => cholesterol-ester-arach + CoA  (endoplasmic reticulum)
   Genes: SOAT1 or SOAT2
   Evidence: PMID 2760547, 7822296, 9242919
   KEGG R01461; MetaNetX MNXR105444, MNXR107008

160. MAR03735, EC 3.1.1.13
   cholesterol-ester-arach + H2O => arachidonate + cholesterol + H+  (endoplasmic reticulum)
   Genes: LIPA or CEL
   Evidence: PMID 11230747, 8112342
   KEGG R02115; MetaNetX MNXR105451, MNXR107315 Closed in the default model.

161. MAR03677, EC 2.3.1.26
   (7Z,10Z,13Z,16Z)-docosatetraenoyl-CoA + cholesterol => cholesterol-ester-7,10,13,16-docosa + CoA  (endoplasmic reticulum)
   Genes: SOAT1 or SOAT2
   KEGG R01461; MetaNetX MNXR107008

162. MAR03736, EC 3.1.1.13
   cholesterol-ester-7,10,13,16-docosa + H2O => adrenic acid + cholesterol + H+  (endoplasmic reticulum)
   Genes: LIPA or CEL
   KEGG R02115; MetaNetX MNXR107315

163. MAR03678, EC 2.3.1.26
   (9Z,12Z,15Z,18Z)-tetracosatetraenoyl-CoA + cholesterol => cholesterol-ester-9,12,15,18-tetraco + CoA  (endoplasmic reticulum)
   Genes: SOAT1 or SOAT2
   KEGG R01461; MetaNetX MNXR107008

164. MAR03737, EC 3.1.1.13
   cholesterol-ester-9,12,15,18-tetraco + H2O => (9Z,12Z,15Z,18Z)-TTA + cholesterol + H+  (endoplasmic reticulum)
   Genes: LIPA or CEL
   KEGG R02115; MetaNetX MNXR107315

165. MAR03679, EC 2.3.1.26
   (6Z,9Z,12Z,15Z,18Z)-tetracosapentaenoyl-CoA + cholesterol => cholesterol-ester-6,9,12,15,18-tetraco + CoA  (endoplasmic reticulum)
   Genes: SOAT1 or SOAT2
   KEGG R01461; MetaNetX MNXR107008

166. MAR03738, EC 3.1.1.13
   cholesterol-ester-6,9,12,15,18-tetraco + H2O => (6Z,9Z,12Z,15Z,18Z)-TPA + cholesterol + H+  (endoplasmic reticulum)
   Genes: LIPA or CEL
   KEGG R02115; MetaNetX MNXR107315

167. MAR03680, EC 2.3.1.26
   (4Z,7Z,10Z,13Z,16Z)-docosapentaenoyl-CoA + cholesterol => cholesterol-ester-4,7,10,13,16-docosa + CoA  (endoplasmic reticulum)
   Genes: SOAT1 or SOAT2
   KEGG R01461; MetaNetX MNXR107008

168. MAR03739, EC 3.1.1.13
   cholesterol-ester-4,7,10,13,16-docosa + H2O => (4Z,7Z,10Z,13Z,16Z)-DPA + cholesterol + H+  (endoplasmic reticulum)
   Genes: LIPA or CEL
   KEGG R02115; MetaNetX MNXR107315

169. MAR03681, EC 2.3.1.26
   (11Z,14Z)-eicosadienoyl-CoA + cholesterol => cholesterol-ester-11,14-eicosa + CoA  (endoplasmic reticulum)
   Genes: SOAT1 or SOAT2
   KEGG R01461; MetaNetX MNXR107008

170. MAR03740, EC 3.1.1.13
   cholesterol-ester-11,14-eicosa + H2O => (11Z,14Z)-eicosadienoic acid + cholesterol + H+  (endoplasmic reticulum)
   Genes: LIPA or CEL
   KEGG R02115; MetaNetX MNXR107315

171. MAR03682, EC 2.3.1.26
   (13Z,16Z)-docosadienoyl-CoA + cholesterol => cholesterol-ester-13,16-docosa + CoA  (endoplasmic reticulum)
   Genes: SOAT1 or SOAT2
   KEGG R01461; MetaNetX MNXR107008

172. MAR03741, EC 3.1.1.13
   cholesterol-ester-13,16-docosa + H2O => (13Z,16Z)-docosadienoic acid + cholesterol + H+  (endoplasmic reticulum)
   Genes: LIPA or CEL
   KEGG R02115; MetaNetX MNXR107315

173. MAR03683, EC 2.3.1.26
   10,13,16-docosatrienoyl-CoA + cholesterol => cholesterol-ester-10,13,16-docosa + CoA  (endoplasmic reticulum)
   Genes: SOAT1 or SOAT2
   KEGG R01461; MetaNetX MNXR107008

Genes: LIPA, CEL, SOAT1, SOAT2